One subsystem of v4.1.2 (Halion1/dFBA-Y.lipo), a genome-scale metabolic model of Yarrowia lipolytica: 9 reactions and 8 genes.

1. 2-aceto-2-hydroxybutanoate synthase, EC 2.2.1.6
   2-oxobutanoate + H+ + pyruvate => (S)-2-acetyl-2-hydroxybutanoate + CO2  (mitochondrion)
   Genes: YALI0C00253g or (YALI0C09636g and YALI0C00253g)
   Evidence: PMID 8972574
   Note: Reaction included due to orthology and bidirectional BLAST with S. cerevisiae gene, added by getModelFromHomology, manual curated grRules

2. acetolactate synthase, EC 2.2.1.6
   H+ + 2 pyruvate => 2-acetyllactic acid + CO2  (mitochondrion)
   Genes: YALI0C00253g or (YALI0C09636g and YALI0C00253g)
   Evidence: PMID 8972574
   Note: Reaction included due to orthology and bidirectional BLAST with S. cerevisiae gene, added by getModelFromHomology, manual curated grRules

3. acetyl-CoA C-acetyltransferase, EC 2.3.1.9
   2 acetyl-CoA => acetoacetyl-CoA + CoA  (cytoplasm)
   Genes: YALI0B08536g or YALI0E11099g

4. hydroxymethylglutaryl CoA synthase, EC 2.3.3.10
   acetoacetyl-CoA + acetyl-CoA + H2O => 3-hydroxy-3-methylglutaryl-CoA + CoA + H+  (cytoplasm)
   Genes: YALI0F30481g
   Note: Reaction included due to orthology and bidirectional BLAST with S. cerevisiae gene, added by getModelFromHomology

5. acetyl-CoA C-acetyltransferase, EC 2.3.1.9
   2 acetyl-CoA => acetoacetyl-CoA + CoA  (mitochondrion)
   Genes: YALI0B08536g or YALI0E11099g

6. hydroxymethylglutaryl CoA synthase, EC 2.3.3.10
   acetoacetyl-CoA + acetyl-CoA + H2O => 3-hydroxy-3-methylglutaryl-CoA + CoA + H+  (mitochondrion)
   Genes: YALI0F30481g
   Note: Reaction included due to orthology and bidirectional BLAST with S. cerevisiae gene, added by getModelFromHomology

7. 4-aminobutyrate transaminase, EC 2.6.1.19
   2-oxoglutarate + gamma-aminobutyrate => L-glutamate + succinic semialdehyde  (cytoplasm)
   Genes: YALI0E18238g
   Evidence: PMID 10590462
   Note: Reaction included due to bidirectional BLAST with S. cerevisiae gene, added by getModelFromHomology

8. glutamate decarboxylase, EC 4.1.1.15
   H+ + L-glutamate => CO2 + gamma-aminobutyrate  (cytoplasm)
   Genes: YALI0F08415g
   Evidence: PMID 11031268
   Note: Reaction included due to orthology and bidirectional BLAST with S. cerevisiae gene, added by getModelFromHomology

9. succinate-semialdehyde dehydrogenase (NADP), EC 1.2.1.16
   H2O + NADP(+) + succinic semialdehyde => 2 H+ + NADPH + succinate  (cytoplasm)
   Genes: YALI0F26191g
   Evidence: PMID 11031268
   Note: Reaction included due to bidirectional BLAST with S. cerevisiae gene, added by getModelFromHomology

Subsystem: Butanoate metabolism